N-Glycan biosynthesis in Mycobacterium massiliense str. GO 06
Subsystem of Path2Models BMID000000142760, a genome-scale metabolic model of Mycobacterium massiliense str. GO 06. It holds 1 reaction and 1 gene.
The model assigns no subsystems; reactions are grouped by the KEGG pathway of their KEGG reaction, so a group may be only a fragment of its pathway. Arrows are two-way because the pipeline did not curate directions.

1. GDPmannose:dolichyl-phosphate O-beta-D-mannosyltransferase, EC 2.4.1.83
   H(+) + GDP-alpha-D-mannose + Dolichyl phosphate <=> Dolichyl phosphate D-mannose + GDP(2-)  (intracellular)
   Genes: MYCMA_1175